One subsystem of KBase model GCF_000225345.1, a genome-scale metabolic model of Roseburia hominis A2-183: 30 reactions and 14 genes.
The model file names no subsystems; reactions are grouped by the subsystem or pathway that their identifiers have in BiGG, VMH, KEGG or MetaCyc, so a group may be only a fragment of its pathway.

reaction | equation | compartment | EC | gene rule | PMID
(S)-4-Amino-5-oxopentanoate 4,5-aminomutase | 5-Aminolevulinate <-> L-Glutamate1-semialdehyde | cytosol | 5.4.3.8 | hemL [RHOM_RS04505] | -
adenosylcobyric acid synthase (glutamine-hydrolysing) | 4 H2O + 4 ATP + 4 L-Glutamine + Adenosyl cobyrinate diamide <-> 4 ADP + 4 Phosphate + 4 L-Glutamate + 4 H+ + Adenosylcobyric acid | cytosol | 6.3.5.10 | RHOM_RS08870 | -
L-Glutamate:tRNA(Glu) ligase (AMP-forming) | ATP + L-Glutamate + tRNA-Glu -> PPi + AMP + H+ + L-Glutamyl-tRNA-Glu | cytosol | 6.1.1.17, 6.1.1.24 | gltX [RHOM_RS06695] | -
L-glutamate-semialdehyde: NADP+ oxidoreductase(L-glutamyl-tRNA(Glu)-forming) | NADPH + H+ + L-Glutamyl-tRNA-Glu -> NADP + L-Glutamate1-semialdehyde + tRNA-Glu | cytosol | 1.2.1.70 | - | -
adenosylcobyric acid:(R)-1-aminopropan-2-yl phosphate ligase | ATP + (R)-1-Aminopropan-2-yl phosphate + Adenosylcobyric acid <-> ADP + Phosphate + H+ + Adenosyl cobinamide phosphate | cytosol | 6.3.1.10 | cbiB [RHOM_RS08840] | -
Adenosyl cobinamide phosphate guanyltransferase | GTP + Adenosyl cobinamide phosphate -> PPi + H+ + Adenosylcobinamide-GDP | cytosol | 2.7.7.62 | - | -
Adenosylcobalamin 5'-phosphate synthase | alpha-Ribazole + Adenosylcobinamide-GDP <-> H+ + GMP + Calomide | cytosol | 2.7.8.26 | RHOM_RS08855 | -
adenosylcobyric acid:(R)-1-aminopropan-2-ol ligase (ADP-forming) | ATP + 1-Aminopropan-2-ol + Adenosylcobyric acid <-> ADP + Phosphate + H+ + Adenosyl cobinamide | cytosol | 6.3.1.10 | cbiB [RHOM_RS08840] | -
Adenosyl cobinamide kinase | ATP + Adenosyl cobinamide -> ADP + H+ + Adenosyl cobinamide phosphate | cytosol | 2.7.1.156 | - | -
precorrin-8X methylmutase | 2 H+ + Cobalt-precorrin 8 <-> Cobyrinate | cytosol | 5.4.1.2, 5.4.99.60 | RHOM_RS08835 | -
S-Adenosyl-L-methionine:precorrin-3B C17-methyltransferase | S-Adenosyl-L-methionine + Precorrin 3B <-> S-Adenosyl-homocysteine + 2 H+ + Precorrin 4 | cytosol | 2.1.1.131 | cobJ [RHOM_RS08815] | -
cobalt-precorrin-4 methyltransferase | S-Adenosyl-L-methionine + Cobalt-precorrin 4 <-> S-Adenosyl-homocysteine + H+ + Cobalt-precorrin 5 | cytosol | 2.1.1.133 | cobM [RHOM_RS08825] | -
S-Adenosyl-L-methionine:precorrin-4 C20-methyltransferase | S-Adenosyl-L-methionine + Precorrin 2 <-> S-Adenosyl-homocysteine + H+ + Precorrin 3A | cytosol | 2.1.1.130 | cobI [RHOM_RS16525] | -
S-adenosyl-L-methionine:precorrin-4 C11 methyltransferase | S-Adenosyl-L-methionine + Precorrin 4 <-> S-Adenosyl-homocysteine + H+ + Precorrin 5 | cytosol | 2.1.1.133 | cobM [RHOM_RS08825] | -
precorrin-3B C17-methyltransferase | S-Adenosyl-L-methionine + Cobalt-precorrin 3 <-> S-Adenosyl-homocysteine + Cobalt-precorrin 4 | cytosol | 2.1.1.131 | cobJ [RHOM_RS08815] | -
Nicotinate-nucleotide:dimethylbenzimidazole phospho-D-ribosyltransferase | Nicotinate ribonucleotide + Dimethylbenzimidazole <-> H+ + Niacin + alpha-Ribazole 5'-phosphate | cytosol | 2.4.2.21 | cobT [RHOM_RS08865] | -
alpha-ribazole 5-phosphate phosphatase | H2O + alpha-Ribazole 5'-phosphate -> Phosphate + alpha-Ribazole | cytosol | 3.1.3.73 | RHOM_RS08845 and RHOM_RS15555 | -
Precorrin 8X 11,12-methylmutase | 3 H+ + Precorrin 8 <-> Hydrogenobyrinate | cytosol | 5.4.1.2, 5.4.99.61 | RHOM_RS08835 | -
Protoporphyrinogen-IX:oxygen oxidoreductase | 6 H2O + 2 Protoporphyrin -> 3 O2 + 2 ProtoporphyrinogenIX | cytosol | 1.3.3.4 | - | -
Coproporphyrinogen:oxygen oxidoreductase(decarboxylating) | O2 + 2 H+ + CoproporphyrinogenIII <-> 2 H2O + 2 CO2 + ProtoporphyrinogenIX | cytosol | 1.3.3.3 | hemW [RHOM_RS04540] | -
ATP:cobinamide Cobeta-adenosyltransferase | ATP + H+ + Cobinamide -> Triphosphate + Adenosyl cobinamide | cytosol | 2.5.1.17 | - | -
protoheme ferro-lyase (protoporphyrin-forming) | Protoporphyrin + Fe2+ -> Heme + 2 H+ | cytosol | 4.99.1.1 | - | -
5-aminolevulinate hydro-lyase (adding 5-aminolevulinate and cyclizing; porphobilinogen-forming) | 2 5-Aminolevulinate -> 2 H2O + H+ + Porphobilinogen | cytosol | 4.2.1.24 | - | -
porphobilinogen:(4-[2-carboxyethyl]-3-[carboxymethyl]pyrrol-2-yl)methyltransferase (hydrolysing) | H2O + 4 Porphobilinogen -> 4 NH3 + Hydroxymethylbilane | cytosol | 2.5.1.61, 4.3.1.8 | - | -
Hydroxymethylbilane hydro-lyase(cyclizing) | Hydroxymethylbilane -> H2O + UroporphyrinogenIII | cytosol | 4.2.1.75 | - | -
S-Adenosyl-L-methionine:uroporphyrin-III C-methyltransferase | 2 S-Adenosyl-L-methionine + UroporphyrinogenIII -> 2 S-Adenosyl-homocysteine + H+ + Precorrin 2 | cytosol | 2.1.1.107 | - | -
S-Adenosyl-L-methionine:uroporphyrin-III C-methyltransferase | NAD + Precorrin 2 -> NADH + 2 H+ + Sirohydrochlorin | cytosol | 1.3.1.76 | - | -
sirohydrochlorin cobalt-lyase | Co2+ + Sirohydrochlorin <-> 2 H+ + Cobalt-precorrin 2 | cytosol | 4.99.1.3 | RHOM_RS08800 | -
S-Adenosyl-L-methionine:uroporphyrin-III C-methyltransferase | Sirohydrochlorin + Fe2+ -> 2 H+ + Siroheme | cytosol | 4.99.1.4 | - | -
Uroporphyrinogen-III carboxy-lyase | 4 H+ + UroporphyrinogenIII -> 4 CO2 + CoproporphyrinogenIII | cytosol | 4.1.1.37 | - | -

Genes: cobM, cbiB, cobI, gltX, hemL, RHOM_RS08870, RHOM_RS08835, RHOM_RS08800, RHOM_RS08845, RHOM_RS15555, hemW, RHOM_RS08855, cobJ, cobT

Subsystem: Porphyrin and chlorophyll metabolism